Glycine, serine, alanine, and threonine metabolism in Lachnoanaerobaculum saburreum DSM 3986
Subsystem of AGORA2 Lachnoanaerobaculum saburreum DSM 3986, a genome-scale metabolic model of Lachnoanaerobaculum saburreum DSM 3986, version 2.01. It holds 11 reactions and 10 genes.
Reactions are grouped by the subsystem they have in other AGORA2 strains.

1. aspartate kinase, irreversible
   L-aspartate + ATP -> 4-Phospho-L-aspartate + ADP  (cytoplasm)
   Genes: HMPREF0381_RS09795

2. aspartate-semialdehyde dehydrogenase, EC 1.2.1.11
   L-Aspartate 4-semialdehyde + Nicotinamide adenine dinucleotide phosphate + hydrogenphosphate <-> 4-Phospho-L-aspartate + proton + Nicotinamide adenine dinucleotide phosphate - reduced  (cytoplasm)
   Genes: HMPREF0381_RS06990

3. Choline sulfate sulfohydrolase, EC 3.1.6.6
   Choline sulfate + Water -> Choline + proton + sulfate  (cytoplasm)
   Genes: HMPREF0381_RS06480

4. Glycine Hydroxymethyltransferase, Reversible, EC 2.1.2.1
   L-serine + 5,6,7,8-Tetrahydrofolate <-> Glycine + Water + 5,10-Methylenetetrahydrofolate  (cytoplasm)
   Genes: HMPREF0381_RS05035

5. Threonine Aldolase, EC 4.1.2.5
   L-threonine <-> Acetaldehyde + Glycine  (cytoplasm)
   Genes: HMPREF0381_RS01575

6. homoserine dehydrogenase (NADH), EC 1.1.1.3
   L-homoserine + Nicotinamide adenine dinucleotide <-> L-Aspartate 4-semialdehyde + proton + Nicotinamide adenine dinucleotide - reduced  (cytoplasm)
   Genes: HMPREF0381_RS05730

7. homoserine dehydrogenase (NADPH), EC 1.1.1.3
   L-homoserine + Nicotinamide adenine dinucleotide phosphate <-> L-Aspartate 4-semialdehyde + proton + Nicotinamide adenine dinucleotide phosphate - reduced  (cytoplasm)
   Genes: HMPREF0381_RS05730

8. 3-Phospho-D-glycerateNAD+ 2-oxidoreductase, EC 1.1.1.95
   3-Phospho-D-glycerate + Nicotinamide adenine dinucleotide <-> 3-phosphonatooxypyruvate(3-) + proton + Nicotinamide adenine dinucleotide - reduced  (cytoplasm)
   Genes: HMPREF0381_RS02265

9. Phosphoserine Transaminase, EC 2.6.1.52
   3-phosphonatooxypyruvate(3-) + L-glutamate -> 2-Oxoglutarate + O-Phospho-L-serine  (cytoplasm)
   Genes: HMPREF0381_RS02260

10. Threonine Synthase, EC 4.2.3.1
   Water + O-phosphonato-L-homoserine(2-) -> hydrogenphosphate + L-threonine  (cytoplasm)
   Genes: HMPREF0381_RS06875

11. L-Threonine Deaminase, EC 4.3.1.19
   L-threonine -> 2-Oxobutanoate + Ammonium  (cytoplasm)
   Genes: HMPREF0381_RS09730

Genes: HMPREF0381_RS06990, HMPREF0381_RS09795, HMPREF0381_RS06480, HMPREF0381_RS05035, HMPREF0381_RS05730, HMPREF0381_RS02265, HMPREF0381_RS02260, HMPREF0381_RS01575, HMPREF0381_RS09730, HMPREF0381_RS06875